Diaphorobacter-nitroreducens (paromita98/RECONSTRUCTION-OF-GENOME-SCALE-METABOLIC-MODEL): salicortin biosynthesis
Organism: Diaphorobacter nitroreducens
8 reactions.

1. Aromatic alcohol:NAD+ oxidoreductase, EC 1.1.1.90
   NAD + Phenylcarbinol ⇌ H+ + NADH + Benzaldehyde  (cytosol)
   KEGG R01487, R01763; MetaNetX MNXR96362

2. cyclohexanol:NAD+ oxidoreductase, EC 1.1.1.90
   H+ + NADH + Cyclohexanone ⇌ NAD + Hexalin  (cytosol)
   KEGG R02229; MetaNetX MNXR107392

3. Phenylethylalcohol:NAD+ oxidoreductase, EC 1.1.1.1
   NAD + 2-phenylethanol ⇌ H+ + NADH + alpha-Tolualdehyde  (cytosol)
   KEGG R02611; MetaNetX MNXR95722

4. 4-Hydroxyphenylethanol:NAD+ oxidoreductase, EC 1.1.1.1
   NAD + Tyrosol ⇌ H+ + NADH + 4-Hydroxyphenylacetaldehyde  (cytosol)
   KEGG R04304; MetaNetX MNXR108795

5. p-Cumic alcohol:NAD+ oxidoreductase, EC 1.1.1.90
   NAD + p-Cumic alcohol ⇌ H+ + NADH + Cuminaldehyde  (cytosol)
   KEGG R05232; MetaNetX MNXR109408

6. 4-Methylbenzyl alcohol:NAD+ oxidoreductase, EC 1.1.1.90
   NAD + 4-Tolylcarbinol ⇌ H+ + NADH + p-Tolualdehyde  (cytosol)
   KEGG R05282; MetaNetX MNXR95030

7. Benzyl alcohol dehydrogenase, EC 1.1.1.90
   NAD + 3-methylbenzylalcohol ⇌ H+ + NADH + m-Tolualdehyde  (cytosol)
   KEGG R05347; MetaNetX MNXR94914

8. rxn03650, EC 1.1.1.90
   NAD + 2-Methylbenzyl alcohol ⇌ H+ + NADH + o-Tolualdehyde  (cytosol)
   KEGG R05348; MetaNetX MNXR109500